Folate Biosynthesis in Pseudomonas putida KT2440
Subsystem of MD1_refined (SystemsBioinformatics/pub-data), a genome-scale metabolic model of Pseudomonas putida KT2440. It holds 10 reactions and 10 genes.

1. GTP cyclohydrolase I, EC 3.5.4.16
   GTP + H2O → 2-Amino-4-hydroxy-6-(erythro-1,2,3-trihydroxypropyl)dihydropteridine triphosphate + Formate + H+  (cytosol)
   Genes: PP_2512 or PP_1823

2. Dihydroneopterin triphosphate pyrophosphatase, EC 3.6.1.67
   2-Amino-4-hydroxy-6-(erythro-1,2,3-trihydroxypropyl)dihydropteridine triphosphate + H2O → Dihydroneopterin monophosphate + H+ + Diphosphate  (cytosol)
   Genes: PP_4261 or PP_5139

3. Dihydroneopterin monophosphate dephosphorylase, EC 3.6.1.-
   Dihydroneopterin monophosphate + H2O → Dihydroneopterin + Phosphate  (cytosol)
   Genes: PP_4261 or PP_5139

4. Dihydroneopterin aldolase
   Dihydroneopterin → 2 Amino 4 hydroxy 6 hydroxymethyl 7 8 dihydropteridine + Glycolaldehyde + H+  (cytosol)
   Genes: PP_0392

5. Dihydropteroate synthase
   2 Amino 4 hydroxy 6 hydroxymethyl 7 8 dihydropteridine + 4-Aminobenzoate → Dihydropteroate + H2O  (cytosol)
   Genes: PP_4717

6. Dihydrofolate synthase, EC 6.3.2.12, 6.3.2.17
   ATP + Dihydropteroate + L-Glutamate → ADP + 7,8-Dihydrofolate + H+ + Phosphate  (cytosol)
   Genes: PP_1997

7. 2-amino-4-hydroxy-6-hydroxymethyldihydropteridine diphosphokinase
   2 Amino 4 hydroxy 6 hydroxymethyl 7 8 dihydropteridine + ATP → 2 Amino 4 hydroxy 6 hydroxymethyl 7 8 dihydropteridine diphosphate + AMP + H+  (cytosol)
   Genes: PP_4698

8. Dihydropteroate synthase, EC 2.5.1.15
   2 Amino 4 hydroxy 6 hydroxymethyl 7 8 dihydropteridine diphosphate + 4-Aminobenzoate → Dihydropteroate + Diphosphate  (cytosol)
   Genes: PP_4717

9. PABB, EC 2.6.1.85
   Chorismate + Ammonium → 4-amino-4-deoxychorismate + H2O  (cytosol)
   Genes: PP_2329

10. 4-aminobenzoate synthase, EC 4.1.3.38
   4-amino-4-deoxychorismate → 4-Aminobenzoate + H+ + Pyruvate  (cytosol)
   Genes: PP_1917

Genes: PP_1917, PP_1997, PP_0392, PP_4717, PP_4261, PP_5139, PP_2512, PP_1823, PP_4698, PP_2329